Biosynthesis of secondary metabolites - Rugositalea oryzae (part 3 of 3)
KEGG pathway rhz01110
Organism: Rugositalea oryzae (Prokaryotes > Bacteria > Alphaproteobacteria > Rugositalea)
Derived from the reference map by orthology, which does not show that the pathway is active here.

[Further reactions]
- Phosphatidylethanolamine <=> 1,2-Diacyl-sn-glycerol. Phosphatidylethanolamine + H2O <=> 1,2-Diacyl-sn-glycerol + Ethanolamine phosphate (R02052, EC 3.1.4.3). Catalysed by phospholipase C: RHPLAN_65790.
- Phosphatidylethanolamine <=> Phosphatidyl-N-methylethanolamine. S-Adenosyl-L-methionine + Phosphatidylethanolamine <=> S-Adenosyl-L-homocysteine + Phosphatidyl-N-methylethanolamine (R02056, EC 2.1.1.17). Catalysed by phosphatidylethanolamine/phosphatidyl-N-methylethanolamine N-methyltransferase: RHPLAN_02960, RHPLAN_12980, RHPLAN_39370, RHPLAN_58780.
- Phosphatidyl-N-methylethanolamine <=> Phosphatidyl-N-dimethylethanolamine. S-Adenosyl-L-methionine + Phosphatidyl-N-methylethanolamine <=> S-Adenosyl-L-homocysteine + Phosphatidyl-N-dimethylethanolamine (R03424, EC 2.1.1.71). Catalysed by phosphatidylethanolamine/phosphatidyl-N-methylethanolamine N-methyltransferase: RHPLAN_02960, RHPLAN_12980, RHPLAN_39370, RHPLAN_58780.
- Phosphatidyl-N-dimethylethanolamine <=> Phosphatidylcholine. S-Adenosyl-L-methionine + Phosphatidyl-N-dimethylethanolamine <=> S-Adenosyl-L-homocysteine + Phosphatidylcholine (R01320, EC 2.1.1.71). Catalysed by phosphatidylethanolamine/phosphatidyl-N-methylethanolamine N-methyltransferase: RHPLAN_02960, RHPLAN_12980, RHPLAN_39370, RHPLAN_58780.
- ADP <=> ATP. ATP + NDP <=> ADP + Nucleoside triphosphate (R00331, EC 2.7.4.6). Catalysed by nucleoside-diphosphate kinase: RHPLAN_44740.
- L-Ornithine <=> L-Glutamate 5-semialdehyde. L-Ornithine + 2-Oxoglutarate <=> L-Glutamate 5-semialdehyde + L-Glutamate (R00667, EC 2.6.1.13). Catalysed by ornithine--oxo-acid transaminase: RHPLAN_41370.
- L-Glutamate 5-semialdehyde <=> L-Glutamyl 5-phosphate. L-Glutamate 5-semialdehyde + Orthophosphate + NADP+ <=> L-Glutamyl 5-phosphate + NADPH + H+ (R03313, EC 1.2.1.41). Catalysed by glutamate-5-semialdehyde dehydrogenase: RHPLAN_05380.
- N-Acetyl-L-glutamate 5-semialdehyde <=> N-Acetyl-L-glutamate 5-phosphate. N-Acetyl-L-glutamate 5-semialdehyde + Orthophosphate + NADP+ <=> N-Acetyl-L-glutamate 5-phosphate + NADPH + H+ (R03443, EC 1.2.1.38). Catalysed by N-acetyl-gamma-glutamyl-phosphate reductase: RHPLAN_32950.
- L-Ornithine <=> Putrescine. L-Ornithine <=> Putrescine + CO2 (R00670, EC 4.1.1.17). Catalysed by ornithine decarboxylase: RHPLAN_13660, RHPLAN_65760.
- S-Adenosylmethioninamine + Putrescine <=> Spermidine. S-Adenosylmethioninamine + Putrescine <=> 5'-Methylthioadenosine + Spermidine (R01920, EC 2.5.1.16). Catalysed by spermidine synthase: RHPLAN_33200.
- sn-Glycerol 3-phosphate <=> Glycerone phosphate. sn-Glycerol 3-phosphate + NAD+ <=> Glycerone phosphate + NADH + H+ (R00842, EC 1.1.1.94). Catalysed by glycerol-3-phosphate dehydrogenase (NAD(P)+): RHPLAN_01740.
- sn-Glycerol 3-phosphate <=> Glycerone phosphate. sn-Glycerol 3-phosphate + NADP+ <=> Glycerone phosphate + NADPH + H+ (R00844, EC 1.1.1.94). Catalysed by glycerol-3-phosphate dehydrogenase (NAD(P)+): RHPLAN_01740.
- sn-Glycerol 3-phosphate <=> Glycerone phosphate. sn-Glycerol 3-phosphate + FAD <=> Glycerone phosphate + FADH2 (R00848, EC 1.1.5.3). Catalysed by glycerol-3-phosphate dehydrogenase: RHPLAN_61610.
- sn-Glycerol 3-phosphate <=> 1-Acyl-sn-glycerol 3-phosphate. Acyl phosphate + sn-Glycerol 3-phosphate <=> 1-Acyl-sn-glycerol 3-phosphate + Orthophosphate (R12241, EC 2.3.1.275). Catalysed by acyl phosphate:glycerol-3-phosphate acyltransferase: RHPLAN_40070.
- D-Ribulose 5-phosphate <=> D-Xylulose 5-phosphate (R01529, EC 5.1.3.1). Catalysed by ribulose-phosphate 3-epimerase: RHPLAN_32310.
- 2-Polyprenyl-6-methoxyphenol <=> 2-Polyprenyl-6-methoxy-1,4-benzoquinone. 2-Polyprenyl-6-methoxyphenol + Oxygen <=> 2-Polyprenyl-6-methoxy-1,4-benzoquinone + H2O (R08773, EC 1.14.13.-). Catalysed by 2-octaprenyl-6-methoxyphenol hydroxylase: RHPLAN_02040, RHPLAN_35840.
- 2-Polyprenyl-6-methoxy-1,4-benzoquinone <=> 2-Polyprenyl-3-methyl-6-methoxy-1,4-benzoquinone. 2-Polyprenyl-6-methoxy-1,4-benzoquinone + S-Adenosyl-L-methionine <=> 2-Polyprenyl-3-methyl-6-methoxy-1,4-benzoquinone + S-Adenosyl-L-homocysteine (R08774). Catalysed by demethylmenaquinone methyltransferase / 2-methoxy-6-polyprenyl-1,4-benzoquinol methylase: RHPLAN_03400.
- D-Fructose 1,6-bisphosphate <=> Glycerone phosphate + D-Glyceraldehyde 3-phosphate (R01068, EC 4.1.2.13). Catalysed by fructose-bisphosphate aldolase, class I: RHPLAN_18400.
- D-Glyceraldehyde 3-phosphate <=> Glycerone phosphate (R01015, EC 5.3.1.1). Catalysed by triosephosphate isomerase (TIM): RHPLAN_39320.
- D-Glyceraldehyde 3-phosphate <=> 3-Phospho-D-glyceroyl phosphate. D-Glyceraldehyde 3-phosphate + Orthophosphate + NAD+ <=> 3-Phospho-D-glyceroyl phosphate + NADH + H+ (R01061, EC 1.2.1.12). Catalysed by glyceraldehyde 3-phosphate dehydrogenase (phosphorylating): RHPLAN_18420.
- D-Glyceraldehyde 3-phosphate + D-Fructose 6-phosphate <=> D-Erythrose 4-phosphate + D-Xylulose 5-phosphate. D-Fructose 6-phosphate + D-Glyceraldehyde 3-phosphate <=> D-Erythrose 4-phosphate + D-Xylulose 5-phosphate (R01067, EC 2.2.1.1). Catalysed by transketolase: RHPLAN_18430, RHPLAN_25720.
- D-Glyceraldehyde 3-phosphate + Sedoheptulose 7-phosphate <=> D-Xylulose 5-phosphate + D-Ribose 5-phosphate. Sedoheptulose 7-phosphate + D-Glyceraldehyde 3-phosphate <=> D-Ribose 5-phosphate + D-Xylulose 5-phosphate (R01641, EC 2.2.1.1). Catalysed by transketolase: RHPLAN_18430, RHPLAN_25720.
- D-Ribose 5-phosphate <=> 5-Phospho-alpha-D-ribose 1-diphosphate. ATP + D-Ribose 5-phosphate <=> AMP + 5-Phospho-alpha-D-ribose 1-diphosphate (R01049, EC 2.7.6.1). Catalysed by ribose-phosphate pyrophosphokinase: RHPLAN_00480, RHPLAN_14840.
- D-Ribose 5-phosphate <=> D-Ribulose 5-phosphate (R01056, EC 5.3.1.6). Catalysed by ribose 5-phosphate isomerase A: RHPLAN_31660.
- D-Glyceraldehyde 3-phosphate + Sedoheptulose 7-phosphate <=> D-Erythrose 4-phosphate + D-Fructose 6-phosphate. Sedoheptulose 7-phosphate + D-Glyceraldehyde 3-phosphate <=> D-Erythrose 4-phosphate + D-Fructose 6-phosphate (R08575, EC 2.2.1.2). Catalysed by transaldolase / glucose-6-phosphate isomerase: RHPLAN_25730.
- D-Fructose 6-phosphate <=> D-Fructose 1,6-bisphosphate. D-Fructose 1,6-bisphosphate + H2O <=> D-Fructose 6-phosphate + Orthophosphate (R00762, EC 3.1.3.11). Catalysed by fructose-1,6-bisphosphatase II / sedoheptulose-1,7-bisphosphatase: RHPLAN_33040.
- L-2-Aminoadipate <=> 2-Oxoadipate. L-2-Aminoadipate + 2-Oxoglutarate <=> 2-Oxoadipate + L-Glutamate (R01939, EC 2.6.1.39). Catalysed by 2-aminoadipate transaminase: RHPLAN_24320.
- 2-Oxoadipate <=> Glutaryl-CoA. 2-Oxoadipate + CoA + NAD+ <=> Glutaryl-CoA + CO2 + NADH + H+ (R01933, EC 1.2.1.-). Catalysed by dihydrolipoyl dehydrogenase: RHPLAN_05040, RHPLAN_39550; 2-oxoglutarate dehydrogenase E2 component (dihydrolipoamide succinyltransferase): RHPLAN_05030.
- Glutaryl-CoA <=> Crotonoyl-CoA. Glutaryl-CoA + Electron-transferring flavoprotein <=> Crotonoyl-CoA + Reduced electron-transferring flavoprotein + CO2 (R02488, EC 1.3.8.6). Catalysed by glutaryl-CoA dehydrogenase: RHPLAN_70330.
- Indole <=> L-Tryptophan. L-Serine + Indole <=> L-Tryptophan + H2O (R00674, EC 4.2.1.20). Catalysed by tryptophan synthase alpha chain: RHPLAN_03540; tryptophan synthase beta chain: RHPLAN_03550.
- Urea-1-carboxylate <=> CO2. Urea-1-carboxylate + H2O <=> 2 CO2 + 2 Ammonia (R00005, EC 3.5.1.54). Catalysed by allophanate hydrolase: RHPLAN_22400.
- Propanoyl-CoA <=> (S)-Methylmalonyl-CoA. ATP + Propanoyl-CoA + HCO3- <=> ADP + Orthophosphate + (S)-Methylmalonyl-CoA (R01859, EC 6.4.1.3). Catalysed by propionyl-CoA carboxylase alpha subunit: RHPLAN_41040; propionyl-CoA carboxylase beta subunit: RHPLAN_41270.
- Prephenate <=> 3-(4-Hydroxyphenyl)pyruvate. Prephenate + NAD+ <=> 3-(4-Hydroxyphenyl)pyruvate + CO2 + NADH + H+ (R01728, EC 1.3.1.12). Catalysed by cyclohexadieny/prephenate dehydrogenase: RHPLAN_12180.
- Isocitrate <=> Oxalosuccinate. Isocitrate + NADP+ <=> Oxalosuccinate + NADPH + H+ (R01899, EC 1.1.1.42). Catalysed by isocitrate dehydrogenase: RHPLAN_48010, RHPLAN_48020.
- Oxalosuccinate <=> 2-Oxoglutarate. Oxalosuccinate <=> 2-Oxoglutarate + CO2 (R00268, EC 1.1.1.42). Catalysed by isocitrate dehydrogenase: RHPLAN_48010, RHPLAN_48020.
- (S)-Malate <=> Fumarate. (S)-Malate <=> Fumarate + H2O (R01082, EC 4.2.1.2). Catalysed by fumarate hydratase, class I: RHPLAN_48350; fumarate hydratase subunit alpha: RHPLAN_21940; fumarate hydratase subunit beta: RHPLAN_21950; fumarate hydratase, class II: RHPLAN_57580.
- D-Glucose 1-phosphate <=> alpha-D-Glucose 6-phosphate (R00959, EC 5.4.2.2). Catalysed by phosphomannomutase / phosphoglucomutase: RHPLAN_67310.
- alpha-D-Glucose 6-phosphate <=> beta-D-Glucose 6-phosphate (R02739, EC 5.3.1.9). Catalysed by glucose-6-phosphate isomerase: RHPLAN_15520; transaldolase / glucose-6-phosphate isomerase: RHPLAN_25730.
- beta-D-Glucose 6-phosphate <=> D-Glucono-1,5-lactone 6-phosphate. beta-D-Glucose 6-phosphate + NADP+ <=> D-Glucono-1,5-lactone 6-phosphate + NADPH + H+ (R02736, EC 1.1.1.363, 1.1.1.49). Catalysed by glucose-6-phosphate 1-dehydrogenase: RHPLAN_25750.
- D-Glucono-1,5-lactone 6-phosphate <=> 6-Phospho-D-gluconate. D-Glucono-1,5-lactone 6-phosphate + H2O <=> 6-Phospho-D-gluconate (R02035, EC 3.1.1.31). Catalysed by 6-phosphogluconolactonase: RHPLAN_25770; 6-phosphogluconolactonase: RHPLAN_32250, RHPLAN_62610.
- 6-Phospho-D-gluconate <=> D-Ribulose 5-phosphate. 6-Phospho-D-gluconate + NADP+ <=> D-Ribulose 5-phosphate + CO2 + NADPH + H+ (R01528, EC 1.1.1.44). Catalysed by 6-phosphogluconate dehydrogenase: RHPLAN_25740.
- 6-Phospho-D-gluconate <=> D-Ribulose 5-phosphate. 6-Phospho-D-gluconate + NAD+ <=> D-Ribulose 5-phosphate + CO2 + NADH + H+ (R10221, EC 1.1.1.343). Catalysed by 6-phosphogluconate dehydrogenase: RHPLAN_25740.
- beta-D-Glucose 6-phosphate <=> D-Glucono-1,5-lactone 6-phosphate. beta-D-Glucose 6-phosphate + NAD+ <=> D-Glucono-1,5-lactone 6-phosphate + NADH + H+ (R10907, EC 1.1.1.363). Catalysed by glucose-6-phosphate 1-dehydrogenase: RHPLAN_25750.
- alpha-D-Glucose 6-phosphate <=> beta-D-Fructose 6-phosphate (R02740, EC 5.3.1.9). Catalysed by glucose-6-phosphate isomerase: RHPLAN_15520; transaldolase / glucose-6-phosphate isomerase: RHPLAN_25730.
- alpha-D-Glucose 6-phosphate <=> D-Fructose 6-phosphate (R13199, EC 5.3.1.9). Catalysed by glucose-6-phosphate isomerase: RHPLAN_15520; transaldolase / glucose-6-phosphate isomerase: RHPLAN_25730.
- D-Glucose 1-phosphate <=> D-Glucose 6-phosphate (R08639, EC 5.4.2.2). Catalysed by phosphomannomutase / phosphoglucomutase: RHPLAN_67310.
- D-Glucono-1,5-lactone <=> D-Gluconic acid. D-Glucono-1,5-lactone + H2O <=> D-Gluconic acid (R01519, EC 3.1.1.17). Catalysed by gluconolactonase: RHPLAN_06690, RHPLAN_06700, RHPLAN_25030.
- D-Glucose 6-phosphate <=> D-Fructose 6-phosphate (R00771, EC 5.3.1.9). Catalysed by glucose-6-phosphate isomerase: RHPLAN_15520; transaldolase / glucose-6-phosphate isomerase: RHPLAN_25730.
- 1D-myo-Inositol 3-phosphate <=> myo-Inositol. 1D-myo-Inositol 3-phosphate + H2O <=> myo-Inositol + Orthophosphate (R01187, EC 3.1.3.25). Catalysed by myo-inositol-1(or 4)-monophosphatase: RHPLAN_15140, RHPLAN_18340.
- myo-Inositol <=> 2,4,6/3,5-Pentahydroxycyclohexanone. myo-Inositol + NAD+ <=> 2,4,6/3,5-Pentahydroxycyclohexanone + NADH + H+ (R01183, EC 1.1.1.18). Catalysed by myo-inositol 2-dehydrogenase / D-chiro-inositol 1-dehydrogenase: RHPLAN_11200.
- Starch <=> D-Glucose 1-phosphate. Starch + Orthophosphate <=> Amylose + D-Glucose 1-phosphate (R02111, EC 2.4.1.1). Catalysed by glycogen phosphorylase: RHPLAN_55260; 4-alpha-glucanotransferase: RHPLAN_55270.
- Starch <=> Maltose + Dextrin. Starch <=> Dextrin + Maltose (R02112, EC 3.2.1.1). Catalysed by maltose alpha-D-glucosyltransferase / alpha-amylase: RHPLAN_38700, RHPLAN_55290.
- Maltodextrin <=> Maltose. Maltodextrin + H2O <=> Maltose (R11262, EC 3.2.1.1). Catalysed by maltose alpha-D-glucosyltransferase / alpha-amylase: RHPLAN_38700, RHPLAN_55290.
- L-Homoserine <=> O-Succinyl-L-homoserine. Succinyl-CoA + L-Homoserine <=> CoA + O-Succinyl-L-homoserine (R01777, EC 2.3.1.46). Catalysed by homoserine O-acetyltransferase/O-succinyltransferase: RHPLAN_08480, RHPLAN_12210.
- O-Succinyl-L-homoserine <=> Succinate + L-Cystathionine. O-Succinyl-L-homoserine + L-Cysteine <=> L-Cystathionine + Succinate (R03260, EC 2.5.1.48). Catalysed by cystathionine gamma-synthase: RHPLAN_27160, RHPLAN_66180.
- Succinate <=> Succinyl-CoA. ATP + Succinate + CoA <=> ADP + Orthophosphate + Succinyl-CoA (R00405, EC 6.2.1.5). Catalysed by succinyl-CoA synthetase alpha subunit: RHPLAN_05010; succinyl-CoA synthetase beta subunit: RHPLAN_05000.
- Succinate <=> Fumarate. Quinone + Succinate <=> Hydroquinone + Fumarate (R02164, EC 1.3.5.1). Catalysed by succinate dehydrogenase flavoprotein subunit: RHPLAN_04380, RHPLAN_62200; succinate dehydrogenase iron-sulfur subunit: RHPLAN_04370; succinate dehydrogenase cytochrome b subunit: RHPLAN_04400; succinate dehydrogenase membrane anchor subunit: RHPLAN_04390.
- Succinate <=> Fumarate. Fumarate + Coenzyme M + Coenzyme B <=> Succinate + Coenzyme M 7-mercaptoheptanoylthreonine-phosphate heterodisulfide (R10660, EC 1.3.4.1). Catalysed by fumarate reductase (CoM/CoB) subunit A: RHPLAN_26730.
- L-Threonine <=> Glycine. L-Threonine <=> Glycine + Acetaldehyde (R00751, EC 4.1.2.48). Catalysed by threonine aldolase: RHPLAN_17360.
- L-Threonine <=> 2-Oxobutanoate. L-Threonine <=> 2-Oxobutanoate + Ammonia (R00996, EC 4.3.1.19). Catalysed by threonine dehydratase: RHPLAN_37060, RHPLAN_49550.
- beta-Citronellol <=> (R)-(+)-Citronellal. beta-Citronellol + NAD+ <=> (R)-(+)-Citronellal + NADH + H+ (R10125, EC 1.1.1.-). Catalysed by citronellol/citronellal dehydrogenase: RHPLAN_26470.
- Penicillin <=> Penicilloic acid. Penicillin + H2O <=> Penicilloic acid (R06363, EC 3.5.2.6). Catalysed by beta-lactamase class A: RHPLAN_13200.
- Fe-coproporphyrin III <=> Coproporphyrin III. Fe-coproporphyrin III + 2 H+ <=> Coproporphyrin III + Fe2+ (R11329, EC 4.99.1.9). Catalysed by protoporphyrin/coproporphyrin ferrochelatase: RHPLAN_16980.
- Aminofructose 6-phosphate <=> Iminoerythrose 4-phosphate. Aminofructose 6-phosphate + D-Ribose 5-phosphate <=> Iminoerythrose 4-phosphate + Sedoheptulose 7-phosphate (R06590, EC 2.2.1.1). Catalysed by transketolase: RHPLAN_18430, RHPLAN_25720.
- AMP <=> ADP. ATP + AMP <=> 2 ADP (R00127, EC 2.7.4.3). Catalysed by adenylate kinase: RHPLAN_41530.
- IMP <=> 1-(5'-Phosphoribosyl)-5-formamido-4-imidazolecarboxamide. IMP + H2O <=> 1-(5'-Phosphoribosyl)-5-formamido-4-imidazolecarboxamide (R01127, EC 3.5.4.10). Catalysed by phosphoribosylaminoimidazolecarboxamide formyltransferase / IMP cyclohydrolase: RHPLAN_01850.
- IMP <=> Xanthosine 5'-phosphate. IMP + NAD+ + H2O <=> Xanthosine 5'-phosphate + NADH + H+ (R01130, EC 1.1.1.205). Catalysed by IMP dehydrogenase: RHPLAN_45520.
- Xanthosine 5'-phosphate <=> Xanthine. Xanthosine 5'-phosphate + Diphosphate <=> Xanthine + 5-Phospho-alpha-D-ribose 1-diphosphate (R02142, EC 2.4.2.22). Catalysed by xanthine phosphoribosyltransferase: RHPLAN_43240.
- Xanthosine 5'-phosphate <=> Xanthosine. Xanthosine 5'-phosphate + H2O <=> Xanthosine + Orthophosphate (R02719, EC 3.1.3.5). Catalysed by 5'/3'-nucleotidase: RHPLAN_34390; 5'-nucleotidase / UDP-sugar diphosphatase: RHPLAN_16970.
- L-Asparagine <=> L-Aspartate. L-Asparagine + H2O <=> L-Aspartate + Ammonia (R00485, EC 3.5.1.1). Catalysed by L-asparaginase: RHPLAN_32070.
- Sulfate <=> Adenylyl sulfate. ATP + Sulfate <=> Diphosphate + Adenylyl sulfate (R00529, EC 2.7.7.4). Catalysed by bifunctional enzyme CysN/CysC: RHPLAN_51790; sulfate adenylyltransferase subunit 2: RHPLAN_51780.
- L-Asparagine <=> L-Aspartate. ATP + L-Aspartate + L-Glutamine + H2O <=> AMP + Diphosphate + L-Asparagine + L-Glutamate (R00578, EC 6.3.5.4). Catalysed by asparagine synthase (glutamine-hydrolysing): RHPLAN_50060, RHPLAN_53360, RHPLAN_53390.
- N-Acetylornithine <=> L-Ornithine. N-Acetylornithine + H2O <=> Acetate + L-Ornithine (R00669, EC 3.5.1.16). Catalysed by acetylornithine deacetylase: RHPLAN_29580.
- Ethanol <=> Acetaldehyde. Ethanol + NAD+ <=> Acetaldehyde + NADH + H+ (R00754, EC 1.1.1.1). Catalysed by S-(hydroxymethyl)glutathione dehydrogenase / alcohol dehydrogenase: RHPLAN_27630, RHPLAN_41100; alcohol dehydrogenase, propanol-preferring: RHPLAN_00540, RHPLAN_08290, RHPLAN_70140.
- 5-Phosphoribosylamine <=> 5-Phospho-alpha-D-ribose 1-diphosphate. 5-Phosphoribosylamine + Diphosphate + L-Glutamate <=> L-Glutamine + 5-Phospho-alpha-D-ribose 1-diphosphate + H2O (R01072, EC 2.4.2.14). Catalysed by amidophosphoribosyltransferase: RHPLAN_45170.
- L-Leucine <=> 4-Methyl-2-oxopentanoate. L-Leucine + 2-Oxoglutarate <=> 4-Methyl-2-oxopentanoate + L-Glutamate (R01090, EC 2.6.1.42). Catalysed by branched-chain amino acid aminotransferase: RHPLAN_14710, RHPLAN_20710, RHPLAN_29060.
- Butanoyl-CoA <=> Crotonoyl-CoA. Butanoyl-CoA + FAD <=> FADH2 + Crotonoyl-CoA (R01175, EC 1.3.8.7). Catalysed by acyl-CoA dehydrogenase: RHPLAN_10340, RHPLAN_13970, RHPLAN_27020, RHPLAN_27300, RHPLAN_31540, RHPLAN_51410, RHPLAN_55930, RHPLAN_69700.
- beta-D-Glucose <=> beta-D-Glucose 6-phosphate. Polyphosphate + beta-D-Glucose <=> Polyphosphate + beta-D-Glucose 6-phosphate (R02187, EC 2.7.1.63). Catalysed by polyphosphate glucokinase: RHPLAN_25780.
- Apo-[acyl-carrier protein] <=> Acyl-carrier protein. CoA + Apo-[acyl-carrier protein] <=> Adenosine 3',5'-bisphosphate + Acyl-carrier protein (R01625, EC 2.7.8.7). Catalysed by holo-[acyl-carrier protein] synthase: RHPLAN_36910.
- (S)-3-Hydroxybutanoyl-CoA <=> Acetoacetyl-CoA. (S)-3-Hydroxybutanoyl-CoA + NAD+ <=> Acetoacetyl-CoA + NADH + H+ (R01975, EC 1.1.1.35). Catalysed by 3-hydroxyacyl-CoA dehydrogenase / enoyl-CoA hydratase / 3-hydroxybutyryl-CoA epimerase: RHPLAN_52060, RHPLAN_64150.
- alpha-D-Glucose <=> alpha-D-Glucose 6-phosphate. Polyphosphate + alpha-D-Glucose <=> Polyphosphate + alpha-D-Glucose 6-phosphate (R02189, EC 2.7.1.63). Catalysed by polyphosphate glucokinase: RHPLAN_25780.
- N-Acetylornithine <=> N-Acetyl-L-glutamate 5-semialdehyde. N-Acetylornithine + 2-Oxoglutarate <=> N-Acetyl-L-glutamate 5-semialdehyde + L-Glutamate (R02283, EC 2.6.1.11). Catalysed by acetylornithine/N-succinyldiaminopimelate aminotransferase: RHPLAN_64690.
- (S)-3-Hydroxybutanoyl-CoA <=> Crotonoyl-CoA. (S)-3-Hydroxybutanoyl-CoA <=> Crotonoyl-CoA + H2O (R03026, EC 4.2.1.150, 4.2.1.17). Catalysed by enoyl-CoA hydratase: RHPLAN_03380; short-chain-enoyl-CoA hydratase: RHPLAN_23110; 3-hydroxyacyl-CoA dehydrogenase / enoyl-CoA hydratase / 3-hydroxybutyryl-CoA epimerase: RHPLAN_52060, RHPLAN_64150.
- (S)-2-Methylbutanoyl-CoA <=> 2-Methylbut-2-enoyl-CoA. (S)-2-Methylbutanoyl-CoA + Acceptor <=> 2-Methylbut-2-enoyl-CoA + Reduced acceptor (R03172, EC 1.3.8.7). Catalysed by acyl-CoA dehydrogenase: RHPLAN_10340, RHPLAN_13970, RHPLAN_27020, RHPLAN_27300, RHPLAN_31540, RHPLAN_51410, RHPLAN_55930, RHPLAN_69700.
- 5-Phosphoribosylamine <=> 5'-Phosphoribosylglycinamide. ATP + 5-Phosphoribosylamine + Glycine <=> ADP + Orthophosphate + 5'-Phosphoribosylglycinamide (R04144, EC 6.3.4.13). Catalysed by phosphoribosylamine---glycine ligase: RHPLAN_15260.
- 5'-Phosphoribosylglycinamide <=> 5'-Phosphoribosyl-N-formylglycinamide. 10-Formyltetrahydrofolate + 5'-Phosphoribosylglycinamide <=> Tetrahydrofolate + 5'-Phosphoribosyl-N-formylglycinamide (R04325, EC 2.1.2.2). Catalysed by phosphoribosylglycinamide formyltransferase 1: RHPLAN_44560.
- 5'-Phosphoribosyl-N-formylglycinamide <=> 2-(Formamido)-N1-(5'-phosphoribosyl)acetamidine. ATP + 5'-Phosphoribosyl-N-formylglycinamide + L-Glutamine + H2O <=> ADP + Orthophosphate + 2-(Formamido)-N1-(5'-phosphoribosyl)acetamidine + L-Glutamate (R04463, EC 6.3.5.3). Catalysed by phosphoribosylformylglycinamidine synthase subunit PurS: RHPLAN_47940; phosphoribosylformylglycinamidine synthase subunit PurQ / glutaminase: RHPLAN_47930; phosphoribosylformylglycinamidine synthase subunit PurL: RHPLAN_47920.
- 2-(Formamido)-N1-(5'-phosphoribosyl)acetamidine <=> Aminoimidazole ribotide. ATP + 2-(Formamido)-N1-(5'-phosphoribosyl)acetamidine <=> ADP + Orthophosphate + Aminoimidazole ribotide (R04208, EC 6.3.3.1). Catalysed by phosphoribosylformylglycinamidine cyclo-ligase: RHPLAN_44550.
- 1-(5-Phospho-D-ribosyl)-5-amino-4-imidazolecarboxylate <=> Aminoimidazole ribotide. 1-(5-Phospho-D-ribosyl)-5-amino-4-imidazolecarboxylate <=> Aminoimidazole ribotide + CO2 (R04209, EC 4.1.1.21). Catalysed by phosphoribosylaminoimidazole carboxylase / phosphoribosylaminoimidazole-succinocarboxamide synthase: RHPLAN_45860.
- 1-(5-Phospho-D-ribosyl)-5-amino-4-imidazolecarboxylate <=> 1-(5'-Phosphoribosyl)-5-amino-4-(N-succinocarboxamide)-imidazole. ATP + 1-(5-Phospho-D-ribosyl)-5-amino-4-imidazolecarboxylate + L-Aspartate <=> ADP + Orthophosphate + 1-(5'-Phosphoribosyl)-5-amino-4-(N-succinocarboxamide)-imidazole (R04591, EC 6.3.2.6). Catalysed by phosphoribosylaminoimidazole carboxylase / phosphoribosylaminoimidazole-succinocarboxamide synthase: RHPLAN_45860; phosphoribosylaminoimidazole-succinocarboxamide synthase: RHPLAN_47970.
- 1-(5'-Phosphoribosyl)-5-amino-4-(N-succinocarboxamide)-imidazole <=> 1-(5'-Phosphoribosyl)-5-amino-4-imidazolecarboxamide. 1-(5'-Phosphoribosyl)-5-amino-4-(N-succinocarboxamide)-imidazole <=> Fumarate + 1-(5'-Phosphoribosyl)-5-amino-4-imidazolecarboxamide (R04559, EC 4.3.2.2). Catalysed by adenylosuccinate lyase: RHPLAN_32290.
- 1-(5'-Phosphoribosyl)-5-amino-4-imidazolecarboxamide <=> 1-(5'-Phosphoribosyl)-5-formamido-4-imidazolecarboxamide. 10-Formyltetrahydrofolate + 1-(5'-Phosphoribosyl)-5-amino-4-imidazolecarboxamide <=> Tetrahydrofolate + 1-(5'-Phosphoribosyl)-5-formamido-4-imidazolecarboxamide (R04560, EC 2.1.2.3). Catalysed by phosphoribosylaminoimidazolecarboxamide formyltransferase / IMP cyclohydrolase: RHPLAN_01850.
- (2S,3S)-3-Hydroxy-2-methylbutanoyl-CoA <=> 2-Methylacetoacetyl-CoA. (2S,3S)-3-Hydroxy-2-methylbutanoyl-CoA + NAD+ <=> 2-Methylacetoacetyl-CoA + NADH + H+ (R04203, EC 1.1.1.35). Catalysed by 3-hydroxyacyl-CoA dehydrogenase / enoyl-CoA hydratase / 3-hydroxybutyryl-CoA epimerase: RHPLAN_52060, RHPLAN_64150.
- (2S,3S)-3-Hydroxy-2-methylbutanoyl-CoA <=> 2-Methylbut-2-enoyl-CoA. (2S,3S)-3-Hydroxy-2-methylbutanoyl-CoA <=> 2-Methylbut-2-enoyl-CoA + H2O (R04204, EC 4.2.1.17). Catalysed by enoyl-CoA hydratase: RHPLAN_03380; 3-hydroxyacyl-CoA dehydrogenase / enoyl-CoA hydratase / 3-hydroxybutyryl-CoA epimerase: RHPLAN_52060, RHPLAN_64150.
- 2-Octaprenyl-6-methoxy-1,4-benzoquinone <=> 2-Octaprenyl-3-methyl-6-methoxy-1,4-benzoquinone. 2-Octaprenyl-6-methoxy-1,4-benzoquinone + S-Adenosyl-L-methionine <=> 2-Octaprenyl-3-methyl-6-methoxy-1,4-benzoquinone + S-Adenosyl-L-homocysteine (R04990). Catalysed by demethylmenaquinone methyltransferase / 2-methoxy-6-polyprenyl-1,4-benzoquinol methylase: RHPLAN_03400.
- Ethanol <=> Acetaldehyde. Ethanol + 2 Ferricytochrome c <=> 2 Ferrocytochrome c + Acetaldehyde + 2 H+ (R05198, EC 1.1.2.8). Catalysed by alcohol dehydrogenase (cytochrome c): RHPLAN_21510, RHPLAN_21530, RHPLAN_21580, RHPLAN_21650, RHPLAN_34730, RHPLAN_57980, RHPLAN_58260.
- 2-Octaprenyl-3-methyl-5-hydroxy-6-methoxy-1,4-benzoquinone <=> Ubiquinone-8. 2-Octaprenyl-3-methyl-5-hydroxy-6-methoxy-1,4-benzoquinone + S-Adenosyl-L-methionine <=> Ubiquinone-8 + S-Adenosyl-L-homocysteine (R05614, EC 2.1.1.64). Catalysed by 2-polyprenyl-6-hydroxyphenyl methylase / 3-demethylubiquinone-9 3-methyltransferase: RHPLAN_07280.
- Diplopterol <=> Squalene. Squalene + H2O <=> Diplopterol (R07323, EC 4.2.1.129). Catalysed by squalene-hopene/tetraprenyl-beta-curcumene cyclase: RHPLAN_23310.
- dTDP-6-deoxy-beta-L-talose <=> dTDP-L-rhamnose (R10279, EC 5.1.3.25). Catalysed by dTDP-L-rhamnose 4-epimerase: RHPLAN_66210.
- UDP-glucose <=> D-Glucose 1-phosphate. UTP + D-Glucose 1-phosphate <=> Diphosphate + UDP-glucose (R00289, EC 2.7.7.9). Catalysed by UTP--glucose-1-phosphate uridylyltransferase: RHPLAN_17050.
- UDP-glucose <=> Amylose. UDP-glucose + Amylose <=> UDP + Amylose (R00292, EC 2.4.1.11). Catalysed by glycogen synthase: RHPLAN_13780.
- Sucrose <=> D-Fructose. Sucrose + H2O <=> D-Fructose + D-Glucose (R00801, EC 3.2.1.20). Catalysed by alpha-glucosidase: RHPLAN_38710.
- UDP-glucose <=> alpha,alpha'-Trehalose 6-phosphate. UDP-glucose + alpha-D-Glucose 6-phosphate <=> UDP + alpha,alpha'-Trehalose 6-phosphate (R02737, EC 2.4.1.15). Catalysed by trehalose 6-phosphate synthase: RHPLAN_47790.
- alpha,alpha'-Trehalose 6-phosphate <=> alpha,alpha-Trehalose. alpha,alpha'-Trehalose 6-phosphate + H2O <=> alpha,alpha-Trehalose + Orthophosphate (R02778, EC 3.1.3.12). Catalysed by trehalose 6-phosphate phosphatase: RHPLAN_47800.
- Prephytoene diphosphate <=> all-trans-Phytoene + Diphosphate (R07270, EC 2.5.1.32). Catalysed by 15-cis-phytoene synthase: RHPLAN_34470.
- Enzyme N6-(dihydrolipoyl)lysine + NAD+ <=> Enzyme N6-(lipoyl)lysine + NADH + H+ (R07618, EC 1.8.1.4). Catalysed by dihydrolipoyl dehydrogenase: RHPLAN_05040, RHPLAN_39550.

[Other genes on the map]
- RHPLAN_25300: pyruvate phosphate dikinase [K01006; EC 2.7.9.1]
- RHPLAN_12660: Pyruvate decarboxylase [K01568; EC 4.1.1.1]
- RHPLAN_37630: glycerol-3-phosphate acyltransferase PlsX [K03621; EC 2.3.1.274]

[Modules complete in this genome]
- Valine/isoleucine biosynthesis, pyruvate => valine / 2-oxobutanoate => isoleucine (M00019)
- Cysteine biosynthesis, serine => cysteine (M00021)
- Shikimate pathway, phosphoenolpyruvate + erythrose-4P => chorismate (M00022)
- Tryptophan biosynthesis, chorismate => tryptophan (M00023)
- C10-C20 isoprenoid biosynthesis, bacteria (M00364)
- Histidine biosynthesis, PRPP => histidine (M00026)
- Threonine biosynthesis, aspartate => homoserine => threonine (M00018)
- C5 isoprenoid biosynthesis, non-mevalonate pathway (M00096)
- Leucine biosynthesis, 2-oxoisovalerate => 2-oxoisocaproate (M00432)
- dTDP-L-Rha biosynthesis, Glc-1P => dTDP-L-Rha (M00793)
- Ornithine-ammonia cycle (M00978)
